Collinsella aerofaciens ATCC 25986 (cgj-tang/MAMBO_MCMC_run): Vitamin B12 metabolism
Organism: Collinsella aerofaciens ATCC 25986
3 reactions and 3 genes.
The model file names no subsystems; reactions are grouped by the subsystem or pathway that their identifiers have in BiGG, VMH, KEGG or MetaCyc, so a group may be only a fragment of its pathway.

1. Adenosyl cobinamide kinase (GTP) (ADOCBIK2), EC 2.7.1.156
   Adenosyl cobinamide + GTP => Adenosyl cobinamide phosphate + GDP + proton  (cytosol)
   Genes: 0000000.0.peg.32

2. sirohydrochlorin cobaltochelatase, irreversible (SHCHCC2), EC 4.99.1.3
   Co2+ + sirohydrochlorin => cobalt-precorrin 2 + proton  (cytosol)
   Genes: 0000000.0.peg.41

3. threonine-phosphate decarboxylase (THRPD), EC 4.1.1.81
   proton + L-Threonine O-3-phosphate => D-1-Aminopropan-2-ol O-phosphate + carbon dioxide  (cytosol)
   Genes: 0000000.0.peg.28